KBase model GCF_000305935.1: Glycerophospholipid metabolism
Organism: Thermacetogenium phaeum DSM 12270
30 reactions and 8 genes.
The model file names no subsystems; reactions are grouped by the subsystem or pathway that their identifiers have in BiGG, VMH, KEGG or MetaCyc, so a group may be only a fragment of its pathway.

1. ethanolamine ammonia-lyase (acetaldehyde-forming), EC 4.3.1.7
   Aminoethanol → NH3 + Acetaldehyde  (cytosol)
   Genes: TPH_RS03510 or TPH_RS03515

2. sn-Glycerol-3-phosphate:NADP+ 2-oxidoreductase, EC 1.1.1.94
   NADP + Glycerol-3-phosphate ⇌ NADPH + H+ + Glycerone-phosphate  (cytosol)
   Genes: TPH_RS07775

3. sn-Glycerol-3-phosphate:NAD+ 2-oxidoreductase, EC 1.1.1.8, 1.1.1.94
   NAD + Glycerol-3-phosphate ⇌ NADH + H+ + Glycerone-phosphate  (cytosol)
   Genes: TPH_RS07775

4. glycerol-3-phosphate acyltransferase (C18:0), EC 2.3.1.15
   H+ + Glycerol-3-phosphate + Octadecanoyl-ACP → ACP + 1-octadecanoyl-sn-glycerol 3-phosphate  (cytosol)
   Genes: TPH_RS05060 and TPH_RS04030 and TPH_RS07780

5. 1-octadecanoyl-sn-glycerol 3-phosphate O-acyltransferase (n-C18:0), EC 2.3.1.51
   2 H+ + Octadecanoyl-ACP + 1-octadecanoyl-sn-glycerol 3-phosphate → ACP + 1,2-dioctadecanoyl-sn-glycerol 3-phosphate  (cytosol)
   Genes: TPH_RS07835

6. CDP-diacylglycerol synthetase (n-C18:0), EC 2.7.7.41
   CTP + 1,2-dioctadecanoyl-sn-glycerol 3-phosphate ⇌ PPi + H+ + CDP-1,2-dioctadecanoylglycerol  (cytosol)
   Genes: TPH_RS05615

7. Phosphatidylserine syntase (n-C18:0), EC 2.7.8.8
   L-Serine + CDP-1,2-dioctadecanoylglycerol → CMP + 2 H+ + phosphatidylserine dioctadecanoyl  (cytosol)

8. Phosphatidylserine decarboxylase (n-C18:0), EC 4.1.1.65
   2 H+ + phosphatidylserine dioctadecanoyl → CO2 + phosphatidylethanolamine dioctadecanoyl  (cytosol)

9. cardiolipin hydrolase (periplasm, n-C18:0)
   1,2-dioctadecanoyl-sn-glycerol 3-phosphate + Phosphatidylglycerol dioctadecanoyl → H2O + cardiolipin tetraoctadecanoyl  (cytosol)

10. cardiolipin synthase (periplasmic, n-C18:0)
   Glycerol + cardiolipin tetraoctadecanoyl → 2 Phosphatidylglycerol dioctadecanoyl  (cytosol)

11. diacylglycerol kinase (n-C18:0), EC 2.7.1.107
   ADP + 1,2-dioctadecanoyl-sn-glycerol 3-phosphate → ATP + 1,2-Diacyl-sn-glycerol dioctadecanoyl  (cytosol)

12. glycerol-3-phosphate acyltransferase (C12:0), EC 2.3.1.15
   Glycerol-3-phosphate + Dodecanoyl-ACP → ACP + 1-dodecanoyl-sn-glycerol 3-phosphate  (cytosol)
   Genes: TPH_RS05060 and TPH_RS04030 and TPH_RS07780

13. 1-tetradecanoyl-sn-glycerol 3-phosphate O-acyltransferase (n-C12:0), EC 2.3.1.51
   H+ + Dodecanoyl-ACP + 1-dodecanoyl-sn-glycerol 3-phosphate → ACP + 1,2-didodecanoyl-sn-glycerol 3-phosphate  (cytosol)
   Genes: TPH_RS07835

14. CDP-diacylglycerol synthetase (n-C12:0), EC 2.7.7.41
   CTP + 1,2-didodecanoyl-sn-glycerol 3-phosphate ⇌ PPi + H+ + CDP-1,2-didodecanoylglycerol  (cytosol)
   Genes: TPH_RS05615

15. glycerol-3-phosphate acyltransferase (C14:0), EC 2.3.1.15
   Glycerol-3-phosphate + Myristoyl-ACP → ACP + 1-tetradecanoyl-sn-glycerol 3-phosphate  (cytosol)
   Genes: TPH_RS05060 and TPH_RS04030 and TPH_RS07780

16. 1-tetradecanoyl-sn-glycerol 3-phosphate O-acyltransferase (n-C14:0), EC 2.3.1.51
   H+ + Myristoyl-ACP + 1-tetradecanoyl-sn-glycerol 3-phosphate → ACP + 1,2-ditetradecanoyl-sn-glycerol 3-phosphate  (cytosol)
   Genes: TPH_RS07835

17. CDP-diacylglycerol synthetase (n-C14:0), EC 2.7.7.41
   CTP + 1,2-ditetradecanoyl-sn-glycerol 3-phosphate ⇌ PPi + H+ + CDP-1,2-ditetradecanoylglycerol  (cytosol)
   Genes: TPH_RS05615

18. glycerol-3-phosphate acyltransferase (C18:1), EC 2.3.1.15
   2 H+ + Glycerol-3-phosphate + Octadecenoyl-ACP → ACP + 1-octadec-11-enoyl-sn-glycerol 3-phosphate  (cytosol)
   Genes: TPH_RS05060 and TPH_RS04030 and TPH_RS07780

19. 1-octadec-7-enoyl-sn-glycerol 3-phosphate O-acyltransferase (n-C18:1), EC 2.3.1.51
   H+ + Octadecenoyl-ACP + 1-octadec-11-enoyl-sn-glycerol 3-phosphate → ACP + 1,2-dioctadec-11-enoyl-sn-glycerol 3-phosphate  (cytosol)
   Genes: TPH_RS07835

20. CDP-diacylglycerol synthetase (n-C18:1), EC 2.7.7.41
   CTP + 1,2-dioctadec-11-enoyl-sn-glycerol 3-phosphate ⇌ PPi + H+ + CDP-1,2-dioctadec-11-enoylglycerol  (cytosol)
   Genes: TPH_RS05615

21. glycerol-3-phosphate acyltransferase (C14:1), EC 2.3.1.15
   2 H+ + Glycerol-3-phosphate + Tetradecenoyl-ACP → ACP + 1-tetradec-7-enoyl-sn-glycerol 3-phosphate  (cytosol)
   Genes: TPH_RS05060 and TPH_RS04030 and TPH_RS07780

22. 1-tetradec-7-enoyl-sn-glycerol 3-phosphate O-acyltransferase (n-C14:1), EC 2.3.1.51
   H+ + Tetradecenoyl-ACP + 1-tetradec-7-enoyl-sn-glycerol 3-phosphate → ACP + 1,2-ditetradec-7-enoyl-sn-glycerol 3-phosphate  (cytosol)
   Genes: TPH_RS07835

23. CDP-diacylglycerol synthetase (n-C14:1), EC 2.7.7.41
   CTP + 1,2-ditetradec-7-enoyl-sn-glycerol 3-phosphate ⇌ PPi + H+ + CDP-1,2-ditetradec-7-enoylglycerol  (cytosol)
   Genes: TPH_RS05615

24. glycerol-3-phosphate acyltransferase (C16:1), EC 2.3.1.15
   2 H+ + Glycerol-3-phosphate + Hexadecenoyl-ACP → ACP + 1-hexadec-9-enoyl-sn-glycerol 3-phosphate  (cytosol)
   Genes: TPH_RS05060 and TPH_RS04030 and TPH_RS07780

25. 1-hexadec-7-enoyl-sn-glycerol 3-phosphate O-acyltransferase (n-C16:1), EC 2.3.1.51
   H+ + Hexadecenoyl-ACP + 1-hexadec-9-enoyl-sn-glycerol 3-phosphate → ACP + 1,2-dihexadec-9-enoyl-sn-glycerol 3-phosphate  (cytosol)
   Genes: TPH_RS07835

26. CDP-diacylglycerol synthetase (n-C16:1), EC 2.7.7.41
   CTP + 1,2-dihexadec-9-enoyl-sn-glycerol 3-phosphate ⇌ PPi + H+ + CDP-1,2-dihexadec-9-enoylglycerol  (cytosol)
   Genes: TPH_RS05615

27. glycerol-3-phosphate acyltransferase (C16:0), EC 2.3.1.15
   2 H+ + Glycerol-3-phosphate + Palmitoyl-ACP → ACP + 1-hexadecanoyl-sn-glycerol 3-phosphate  (cytosol)
   Genes: TPH_RS05060 and TPH_RS04030 and TPH_RS07780

28. 1-hexadecanoyl-sn-glycerol 3-phosphate O-acyltransferase (n-C16:0), EC 2.3.1.51
   H+ + Palmitoyl-ACP + 1-hexadecanoyl-sn-glycerol 3-phosphate → ACP + 1,2-dihexadecanoyl-sn-glycerol 3-phosphate  (cytosol)
   Genes: TPH_RS07835

29. CDP-diacylglycerol synthetase (n-C16:0), EC 2.7.7.41
   CTP + 1,2-dihexadecanoyl-sn-glycerol 3-phosphate ⇌ PPi + H+ + CDP-1,2-dihexadecanoylglycerol  (cytosol)
   Genes: TPH_RS05615

30. CTP:sn-glycerol-3-phosphate cytidylyltransferase, EC 2.7.7.39
   CTP + Glycerol-3-phosphate → PPi + CDPglycerol  (cytosol)

Genes: TPH_RS07835, TPH_RS03510, TPH_RS03515, TPH_RS05615, TPH_RS07775, TPH_RS05060, TPH_RS04030, TPH_RS07780